AGORA2 Salmonella enterica subsp enterica serovar Enteritidis str CDC 2010K 1808: Glutamate metabolism
Organism: Salmonella enterica subsp enterica serovar Enteritidis str CDC 2010K 1808
9 reactions and 13 genes.

reaction | equation | compartment | EC | gene rule | PMID
GLUR: glutamate racemase | D-Glutamate <-> L-glutamate | cytosol | 5.1.1.3 | 886721.3.3982.peg | -
ALATA_L: L-Alanine Transaminase | 2-Oxoglutarate + L-alanine <-> L-glutamate + Pyruvate | cytosol | 2.6.1.2 | 886721.3.1362.peg | -
GLNS: Glutamine Synthetase | ATP + L-glutamate + Ammonium -> ADP + L-glutamine + H+ + phosphate | cytosol | 6.3.1.2 | 886721.3.4122_18.peg | -
GLUN: glutaminase | L-glutamine + H2O -> L-glutamate + Ammonium | cytosol | 1.4.1.13, 1.4.7.1, 3.5.1.2, 3.5.1.38, 4.3.3.6, 6.3.4.2, 6.3.5.2, 6.3.5.4, 6.3.5.5 | 886721.3.2535.peg | -
GLUOX: L-Glutamate:NADP+ oxidoreductase (transaminating) | 2 L-glutamate + NADP+ <-> 2-Oxoglutarate + L-glutamine + H+ + NADPH | cytosol | 1.4.1.13 | (SEEE1808_RS39675 or SEEE1808_RS29900 or SEEE1808_RS42340) and SEEE1808_RS39680 | -
ABTA: 4-aminobutyrate transaminase | 4-Aminobutanoate + 2-Oxoglutarate -> L-glutamate + Succinic semialdehyde | cytosol | 2.6.1.19 | SEEE1808_RS41935 | -
GLUSx: glutamate synthase (NADH2) | 2-Oxoglutarate + L-glutamine + H+ + NADH -> 2 L-glutamate + NAD+ | cytosol | 1.4.1.13 | 886721.3.1208_2.peg or 886721.3.3298_2.peg or 886721.3.3299_1.peg | -
P5CD: 1-pyrroline-5-carboxylate dehydrogenase | 1-Pyrroline-5-carboxylate + 2 H2O + NAD+ -> L-glutamate + H+ + NADH | cytosol | 1.5.1.12 | SEEE1808_RS45650 | -
PUTA3: 1-pyrroline-5-carboxylate dehydrogenase | L-Glutamate 5-semialdehyde + H2O + NAD+ -> L-glutamate + 2 H+ + NADH | cytosol | 1.5.1.12 | SEEE1808_RS45650 | -